# Biosynthesis of secondary metabolites - Spiroplasma turonicum
KEGG pathway stur01110
Organism: Spiroplasma turonicum (Prokaryotes > Bacteria > Mycoplasmatota > Spiroplasma)
Genes are placed on KEGG's reference pathway by orthology. The organism may not use every step.
Class: Pathway map

C5 isoprenoid biosynthesis, non-mevalonate pathway (module M00096, partly present)
Step 1: D-Glyceraldehyde 3-phosphate + Pyruvate <=> 1-Deoxy-D-xylulose 5-phosphate. Pyruvate + D-Glyceraldehyde 3-phosphate <=> 1-Deoxy-D-xylulose 5-phosphate + CO2 (R05636, EC 2.2.1.7). Catalysed by 1-deoxy-D-xylulose-5-phosphate synthase: dxs (STURON_00482).
Step 2: 1-Deoxy-D-xylulose 5-phosphate <=> 2-C-Methyl-D-erythritol 4-phosphate. 2-C-Methyl-D-erythritol 4-phosphate + NADP+ <=> 1-Deoxy-D-xylulose 5-phosphate + NADPH + H+ (R05688, EC 1.1.1.267). Catalysed by 1-deoxy-D-xylulose-5-phosphate reductoisomerase: dxr (STURON_00264).
Step 3: 2-C-Methyl-D-erythritol 4-phosphate <=> 4-(Cytidine 5'-diphospho)-2-C-methyl-D-erythritol. 2-C-Methyl-D-erythritol 4-phosphate + CTP <=> 4-(Cytidine 5'-diphospho)-2-C-methyl-D-erythritol + Diphosphate (R05633, EC 2.7.7.60). Catalysed by 2-C-methyl-D-erythritol 4-phosphate cytidylyltransferase: ispD (STURON_0019).
Step 4: 4-(Cytidine 5'-diphospho)-2-C-methyl-D-erythritol <=> 2-Phospho-4-(cytidine 5'-diphospho)-2-C-methyl-D-erythritol. 4-(Cytidine 5'-diphospho)-2-C-methyl-D-erythritol + ATP <=> 2-Phospho-4-(cytidine 5'-diphospho)-2-C-methyl-D-erythritol + ADP (R05634, EC 2.7.1.148). Catalysed by 4-diphosphocytidyl-2-C-methyl-D-erythritol kinase: ispE (STURON_001072).
Step 5: 2-Phospho-4-(cytidine 5'-diphospho)-2-C-methyl-D-erythritol <=> 2-C-Methyl-D-erythritol 2,4-cyclodiphosphate. 2-Phospho-4-(cytidine 5'-diphospho)-2-C-methyl-D-erythritol <=> 2-C-Methyl-D-erythritol 2,4-cyclodiphosphate + CMP (R05637, EC 4.6.1.12). Catalysed by 2-C-methyl-D-erythritol 2,4-cyclodiphosphate synthase: ispF (STURON_001054).
Step 6: 2-C-Methyl-D-erythritol 2,4-cyclodiphosphate <=> 1-Hydroxy-2-methyl-2-butenyl 4-diphosphate. 2-C-Methyl-D-erythritol 2,4-cyclodiphosphate + 2 Reduced ferredoxin <=> 1-Hydroxy-2-methyl-2-butenyl 4-diphosphate + H2O + 2 Oxidized ferredoxin (R08689, EC 1.17.7.1). Catalysed by (E)-4-hydroxy-3-methylbut-2-enyl-diphosphate synthase: ispG (STURON_00876). Alternatively: 1-Hydroxy-2-methyl-2-butenyl 4-diphosphate + H2O + Oxidized flavodoxin <=> 2-C-Methyl-D-erythritol 2,4-cyclodiphosphate + Reduced flavodoxin (R10859, EC 1.17.7.3). Catalysed by (E)-4-hydroxy-3-methylbut-2-enyl-diphosphate synthase: ispG.
Step 7: 1-Hydroxy-2-methyl-2-butenyl 4-diphosphate <=> Isopentenyl diphosphate. 1-Hydroxy-2-methyl-2-butenyl 4-diphosphate + 2 Reduced ferredoxin + 2 H+ <=> Isopentenyl diphosphate + 2 Oxidized ferredoxin + H2O (R05884, EC 1.17.7.4). Catalysed by 4-hydroxy-3-methylbut-2-en-1-yl diphosphate reductase: ispH (STURON_00284).
Step 8: Isopentenyl diphosphate <=> Dimethylallyl diphosphate. Reaction R01123. No gene is listed for this step.

Ornithine-ammonia cycle (module M00978, partly present)
Step 1: Ammonia <=> L-Glutamine. ATP + L-Glutamate + Ammonia <=> ADP + Orthophosphate + L-Glutamine (R00253, EC 6.3.1.2). Catalysed by glutamine synthetase: glnA (STURON_00765).
Step 2: L-Glutamine <=> Carbamoyl phosphate. 2 ATP + L-Glutamine + HCO3- + H2O <=> 2 ADP + Orthophosphate + L-Glutamate + Carbamoyl phosphate (R00575, EC 6.3.5.5). Catalysed by carbamoyl-phosphate synthase large subunit: accC (STURON_00769); carbamoyl-phosphate synthase small subunit: guaA (STURON_00770).
Step 3: Carbamoyl phosphate <=> L-Citrulline. Carbamoyl phosphate + L-Ornithine <=> Orthophosphate + L-Citrulline (R01398, EC 2.1.3.3). Catalysed by ornithine carbamoyltransferase: arcB (STURON_0057).
Step 4: L-Citrulline <=> N-(L-Arginino)succinate. Reaction R01954. No gene is listed for this step.
Step 5: N-(L-Arginino)succinate <=> L-Arginine. Reaction R01086. No gene is listed for this step.
Step 6: L-Arginine <=> CO2 + Ammonia. Reaction R13308. No gene is listed for this step.

Further reactions
* Glycine <=> Ammonia. Glycine + Tetrahydrofolate + NAD+ <=> 5,10-Methylenetetrahydrofolate + Ammonia + CO2 + NADH + H+ (R01221, EC 1.4.1.27). Catalysed by dihydrolipoyl dehydrogenase: pdhD (STURON_00461).
* Riboflavin <=> FMN. ATP + Riboflavin <=> ADP + FMN (R00549, EC 2.7.1.26). Catalysed by riboflavin kinase / FMN adenylyltransferase: ribC (STURON_00339), ribC_ribF (STURON_00489).
* FMN <=> FAD. ATP + FMN <=> Diphosphate + FAD (R00161, EC 2.7.7.2). Catalysed by riboflavin kinase / FMN adenylyltransferase: ribC, ribC_ribF.
* D-Fructose 6-phosphate <=> D-Mannose 6-phosphate. D-Mannose 6-phosphate <=> D-Fructose 6-phosphate (R00772, EC 5.3.1.8). Catalysed by mannose-6-phosphate isomerase: manA (STURON_0085).
* L-Methionine <=> S-Adenosyl-L-methionine. Orthophosphate + Diphosphate + S-Adenosyl-L-methionine <=> ATP + L-Methionine + H2O (R00177, EC 2.5.1.6). Catalysed by S-adenosylmethionine synthetase: metK (STURON_00203).
* trans,trans-Farnesyl diphosphate <=> di-trans,poly-cis-Undecaprenyl diphosphate. trans,trans-Farnesyl diphosphate + 8 Isopentenyl diphosphate <=> di-trans,poly-cis-Undecaprenyl diphosphate + 8 Diphosphate (R06447, EC 2.5.1.31). Catalysed by undecaprenyl diphosphate synthase: uppS (STURON_00262).
* Pyruvate <=> Phosphoenolpyruvate. ATP + Pyruvate <=> ADP + Phosphoenolpyruvate (R00200, EC 2.7.1.40). Catalysed by pyruvate kinase: pyk (STURON_00917), pyk (STURON_00918).
* Pyruvate <=> Acetyl-CoA. Pyruvate + CoA + NAD+ <=> Acetyl-CoA + CO2 + NADH + H+ (R00209, EC 1.2.1.104). Catalysed by pyruvate dehydrogenase E1 component subunit alpha: pdhA (STURON_00458); pyruvate dehydrogenase E1 component subunit beta: pdhB (STURON_00459); dihydrolipoyl dehydrogenase: pdhD; pyruvate dehydrogenase E2 component (dihydrolipoyllysine-residue acetyltransferase): pdhC (STURON_00460).
* Dimethylallyl diphosphate <=> tRNA containing 6-isopentenyladenosine. Dimethylallyl diphosphate + tRNA adenine <=> Diphosphate + tRNA containing 6-isopentenyladenosine (R01122, EC 2.5.1.75). Catalysed by tRNA dimethylallyltransferase: miaA (STURON_00342).
* Dimethylallyl diphosphate <=> 1-Hydroxy-2-methyl-2-butenyl 4-diphosphate. Dimethylallyl diphosphate + 2 Oxidized ferredoxin + H2O <=> 1-Hydroxy-2-methyl-2-butenyl 4-diphosphate + 2 Reduced ferredoxin + 2 H+ (R08210, EC 1.17.7.4). Catalysed by 4-hydroxy-3-methylbut-2-en-1-yl diphosphate reductase: ispH.
* 2-Oxoglutarate <=> Succinyl-CoA. 2-Oxoglutarate + CoA + NAD+ <=> Succinyl-CoA + CO2 + NADH + H+ (R08549, EC 1.2.1.105). Catalysed by dihydrolipoyl dehydrogenase: pdhD.
* 3-Phospho-D-glycerate <=> 3-Phospho-D-glyceroyl phosphate. ATP + 3-Phospho-D-glycerate <=> ADP + 3-Phospho-D-glyceroyl phosphate (R01512, EC 2.7.2.3). Catalysed by phosphoglycerate kinase: pgk (STURON_00169).
* L-Serine <=> Pyruvate. L-Serine <=> Pyruvate + Ammonia (R00220, EC 4.3.1.19). Catalysed by threonine dehydratase: STURON_00907.
* 2-Phospho-D-glycerate <=> Phosphoenolpyruvate. 2-Phospho-D-glycerate <=> Phosphoenolpyruvate + H2O (R00658, EC 4.2.1.11). Catalysed by enolase 1/2/3: eno (STURON_00940).
* 2-Phospho-D-glycerate <=> 3-Phospho-D-glycerate (R01518, EC 5.4.2.12). Catalysed by 2,3-bisphosphoglycerate-independent phosphoglycerate mutase: pgm (STURON_00966).
* Ammonia <=> Carbamoyl phosphate. ATP + Ammonia + HCO3- <=> ADP + Carbamoyl phosphate + H2O (R00150, EC 2.7.2.2). Catalysed by carbamate kinase: STURON_0059.
* Ammonia <=> L-Glutamine. L-Glutamine + H2O <=> L-Glutamate + Ammonia (R00256, EC 6.3.5.5). Catalysed by carbamoyl-phosphate synthase large subunit: accC; carbamoyl-phosphate synthase small subunit: guaA.
* L-Proline <=> (S)-1-Pyrroline-5-carboxylate. L-Proline + NAD+ <=> (S)-1-Pyrroline-5-carboxylate + NADH + H+ (R01248, EC 1.5.1.2). Catalysed by pyrroline-5-carboxylate reductase: STURON_00760.
* L-Proline <=> (S)-1-Pyrroline-5-carboxylate. L-Proline + NADP+ <=> (S)-1-Pyrroline-5-carboxylate + NADPH + H+ (R01251, EC 1.5.1.2). Catalysed by pyrroline-5-carboxylate reductase: STURON_00760.
* ATP + Glycerol <=> ADP + sn-Glycerol 3-phosphate (R00847, EC 2.7.1.30). Catalysed by glycerol kinase: glpK (STURON_00544).
* Phosphatidate <=> CDP-diacylglycerol. CTP + Phosphatidate <=> Diphosphate + CDP-diacylglycerol (R01799, EC 2.7.7.41). Catalysed by phosphatidate cytidylyltransferase: cdsA (STURON_00263).
* Phosphatidate <=> 1-Acyl-sn-glycerol 3-phosphate. Phosphatidate + CoA <=> 1-Acyl-sn-glycerol 3-phosphate + Acyl-CoA (R02241, EC 2.3.1.51). Catalysed by 1-acyl-sn-glycerol-3-phosphate acyltransferase: plsC (STURON_00258).
* sn-Glycerol 3-phosphate <=> Glycerone phosphate. sn-Glycerol 3-phosphate + NAD+ <=> Glycerone phosphate + NADH + H+ (R00842, EC 1.1.1.94). Catalysed by glycerol-3-phosphate dehydrogenase (NAD(P)+): gpsA (STURON_00859).
* sn-Glycerol 3-phosphate <=> Glycerone phosphate. sn-Glycerol 3-phosphate + NADP+ <=> Glycerone phosphate + NADPH + H+ (R00844, EC 1.1.1.94). Catalysed by glycerol-3-phosphate dehydrogenase (NAD(P)+): gpsA.
* sn-Glycerol 3-phosphate <=> Glycerone phosphate. sn-Glycerol 3-phosphate + Oxygen <=> Glycerone phosphate + Hydrogen peroxide (R00846, EC 1.1.3.21). Catalysed by glycerol-3-phosphate oxidase: glpO (STURON_00545).
* sn-Glycerol 3-phosphate <=> 1-Acyl-sn-glycerol 3-phosphate. Acyl phosphate + sn-Glycerol 3-phosphate <=> 1-Acyl-sn-glycerol 3-phosphate + Orthophosphate (R12241, EC 2.3.1.275). Catalysed by acyl phosphate:glycerol-3-phosphate acyltransferase: plsY (STURON_00492).
* D-Ribulose 5-phosphate <=> D-Xylulose 5-phosphate (R01529, EC 5.1.3.1). Catalysed by ribulose-phosphate 3-epimerase: rpe (STURON_00183).
* D-Fructose 6-phosphate <=> D-Fructose 1,6-bisphosphate. ATP + D-Fructose 6-phosphate <=> ADP + D-Fructose 1,6-bisphosphate (R00756, EC 2.7.1.11). Catalysed by 6-phosphofructokinase 1: pfkA (STURON_00919).
* D-Fructose 1,6-bisphosphate <=> Glycerone phosphate + D-Glyceraldehyde 3-phosphate (R01068, EC 4.1.2.13). Catalysed by fructose-bisphosphate aldolase, class II: fbaA (STURON_001049).
* D-Glyceraldehyde 3-phosphate <=> Glycerone phosphate (R01015, EC 5.3.1.1). Catalysed by triosephosphate isomerase (TIM): tpiA (STURON_00968).
* D-Glyceraldehyde 3-phosphate <=> 3-Phospho-D-glyceroyl phosphate. D-Glyceraldehyde 3-phosphate + Orthophosphate + NAD+ <=> 3-Phospho-D-glyceroyl phosphate + NADH + H+ (R01061, EC 1.2.1.12). Catalysed by glyceraldehyde 3-phosphate dehydrogenase (phosphorylating): gap (STURON_00168).
* D-Glyceraldehyde 3-phosphate + D-Fructose 6-phosphate <=> D-Erythrose 4-phosphate + D-Xylulose 5-phosphate. D-Fructose 6-phosphate + D-Glyceraldehyde 3-phosphate <=> D-Erythrose 4-phosphate + D-Xylulose 5-phosphate (R01067, EC 2.2.1.1). Catalysed by transketolase: tkt (STURON_00495).
* D-Glyceraldehyde 3-phosphate + Sedoheptulose 7-phosphate <=> D-Xylulose 5-phosphate + D-Ribose 5-phosphate. Sedoheptulose 7-phosphate + D-Glyceraldehyde 3-phosphate <=> D-Ribose 5-phosphate + D-Xylulose 5-phosphate (R01641, EC 2.2.1.1). Catalysed by transketolase: tkt.
* D-Ribose 5-phosphate <=> 5-Phospho-alpha-D-ribose 1-diphosphate. ATP + D-Ribose 5-phosphate <=> AMP + 5-Phospho-alpha-D-ribose 1-diphosphate (R01049, EC 2.7.6.1). Catalysed by ribose-phosphate pyrophosphokinase: prs (STURON_001069).
* D-Ribose 5-phosphate <=> D-Ribulose 5-phosphate (R01056, EC 5.3.1.6). Catalysed by ribose 5-phosphate isomerase B: rpiB (STURON_0042).
* D-Fructose 6-phosphate <=> D-Fructose 1,6-bisphosphate. D-Fructose 1,6-bisphosphate + H2O <=> D-Fructose 6-phosphate + Orthophosphate (R00762, EC 3.1.3.11). Catalysed by fructose-1,6-bisphosphatase II: glpX (STURON_00869).
* 2-Oxoadipate <=> Glutaryl-CoA. 2-Oxoadipate + CoA + NAD+ <=> Glutaryl-CoA + CO2 + NADH + H+ (R01933, EC 1.2.1.-). Catalysed by dihydrolipoyl dehydrogenase: pdhD.
* L-Arginine <=> L-Citrulline. L-Arginine + H2O <=> L-Citrulline + Ammonia (R00552, EC 3.5.3.6). Catalysed by arginine deiminase: arcA (STURON_0056).
* D-Glucose 1-phosphate <=> alpha-D-Glucose 6-phosphate (R00959, EC 5.4.2.2). Catalysed by phosphoglucomutase: manB (STURON_00823).
* alpha-D-Glucose 6-phosphate <=> beta-D-Glucose 6-phosphate (R02739, EC 5.3.1.9). Catalysed by glucose-6-phosphate isomerase: pgi (STURON_00222).
* alpha-D-Glucose 6-phosphate <=> beta-D-Fructose 6-phosphate (R02740, EC 5.3.1.9). Catalysed by glucose-6-phosphate isomerase: pgi.
* alpha-D-Glucose 6-phosphate <=> D-Fructose 6-phosphate (R13199, EC 5.3.1.9). Catalysed by glucose-6-phosphate isomerase: pgi.
* D-Glucose 1-phosphate <=> D-Glucose 6-phosphate (R08639, EC 5.4.2.2). Catalysed by phosphoglucomutase: manB.
* D-Glucose 6-phosphate <=> D-Glucose. ATP + D-Glucose <=> ADP + D-Glucose 6-phosphate (R00299, EC 2.7.1.2). Catalysed by glucokinase: STURON_00300.
* D-Glucose 6-phosphate <=> D-Fructose 6-phosphate (R00771, EC 5.3.1.9). Catalysed by glucose-6-phosphate isomerase: pgi.
* L-Threonine <=> 2-Oxobutanoate. L-Threonine <=> 2-Oxobutanoate + Ammonia (R00996, EC 4.3.1.19). Catalysed by threonine dehydratase: STURON_00907.
* Aminofructose 6-phosphate <=> Iminoerythrose 4-phosphate. Aminofructose 6-phosphate + D-Ribose 5-phosphate <=> Iminoerythrose 4-phosphate + Sedoheptulose 7-phosphate (R06590, EC 2.2.1.1). Catalysed by transketolase: tkt.
* AMP <=> ADP. ATP + AMP <=> 2 ADP (R00127, EC 2.7.4.3). Catalysed by adenylate kinase: adk (STURON_001003).
* IMP <=> 1-(5'-Phosphoribosyl)-5-formamido-4-imidazolecarboxamide. IMP + H2O <=> 1-(5'-Phosphoribosyl)-5-formamido-4-imidazolecarboxamide (R01127, EC 3.5.4.10). Catalysed by phosphoribosylaminoimidazolecarboxamide formyltransferase / IMP cyclohydrolase: STURON_00985.
* IMP <=> Xanthosine 5'-phosphate. IMP + NAD+ + H2O <=> Xanthosine 5'-phosphate + NADH + H+ (R01130, EC 1.1.1.205). Catalysed by IMP dehydrogenase: guaB (STURON_00105).
* Xanthosine 5'-phosphate <=> Xanthine. Xanthosine 5'-phosphate + Diphosphate <=> Xanthine + 5-Phospho-alpha-D-ribose 1-diphosphate (R02142, EC 2.4.2.8). Catalysed by hypoxanthine phosphoribosyltransferase: hprT (STURON_001065), hprT2 (STURON_00298), hprT (STURON_00923).
* Xanthosine <=> Xanthine. Xanthosine + Orthophosphate <=> Xanthine + alpha-D-Ribose 1-phosphate (R02297, EC 2.4.2.1). Catalysed by purine-nucleoside phosphorylase: STURON_00853; purine-nucleoside phosphorylase: deoD (STURON_00403), deoD (STURON_0080).
* L-Asparagine <=> L-Aspartate. ATP + L-Aspartate + Ammonia <=> AMP + Diphosphate + L-Asparagine (R00483, EC 6.3.1.1). Catalysed by aspartate--ammonia ligase: asnA (STURON_0018).
* (S)-Lactate <=> Pyruvate. (S)-Lactate + NAD+ <=> Pyruvate + NADH + H+ (R00703, EC 1.1.1.27). Catalysed by L-lactate dehydrogenase: ldh (STURON_00133).
* Ethanol <=> Acetaldehyde. Ethanol + NAD+ <=> Acetaldehyde + NADH + H+ (R00754, EC 1.1.1.1). Catalysed by acetaldehyde dehydrogenase / alcohol dehydrogenase: adhE (STURON_0087); alcohol dehydrogenase, propanol-preferring: STURON_00752.
* 5-Phosphoribosylamine <=> 5-Phospho-alpha-D-ribose 1-diphosphate. 5-Phosphoribosylamine + Diphosphate + L-Glutamate <=> L-Glutamine + 5-Phospho-alpha-D-ribose 1-diphosphate + H2O (R01072, EC 2.4.2.14). Catalysed by amidophosphoribosyltransferase: glmS (STURON_00988).
* beta-D-Glucose <=> beta-D-Glucose 6-phosphate. ATP + beta-D-Glucose <=> ADP + beta-D-Glucose 6-phosphate (R01600, EC 2.7.1.2). Catalysed by glucokinase: STURON_00300.
* Apo-[acyl-carrier protein] <=> Acyl-carrier protein. CoA + Apo-[acyl-carrier protein] <=> Adenosine 3',5'-bisphosphate + Acyl-carrier protein (R01625, EC 2.7.8.7). Catalysed by holo-[acyl-carrier protein] synthase: acpS (STURON_00255).
* alpha-D-Glucose <=> alpha-D-Glucose 6-phosphate. ATP + alpha-D-Glucose <=> ADP + alpha-D-Glucose 6-phosphate (R01786, EC 2.7.1.2). Catalysed by glucokinase: STURON_00300.
* 5-Phosphoribosylamine <=> 5'-Phosphoribosylglycinamide. ATP + 5-Phosphoribosylamine + Glycine <=> ADP + Orthophosphate + 5'-Phosphoribosylglycinamide (R04144, EC 6.3.4.13). Catalysed by phosphoribosylamine---glycine ligase: STURON_00984.
* 5'-Phosphoribosylglycinamide <=> 5'-Phosphoribosyl-N-formylglycinamide. 10-Formyltetrahydrofolate + 5'-Phosphoribosylglycinamide <=> Tetrahydrofolate + 5'-Phosphoribosyl-N-formylglycinamide (R04325, EC 2.1.2.2). Catalysed by phosphoribosylglycinamide formyltransferase 1: fmt (STURON_00986).
* 5'-Phosphoribosyl-N-formylglycinamide <=> 2-(Formamido)-N1-(5'-phosphoribosyl)acetamidine. ATP + 5'-Phosphoribosyl-N-formylglycinamide + L-Glutamine + H2O <=> ADP + Orthophosphate + 2-(Formamido)-N1-(5'-phosphoribosyl)acetamidine + L-Glutamate (R04463, EC 6.3.5.3). Catalysed by phosphoribosylformylglycinamidine synthase: STURON_00990.
* 2-(Formamido)-N1-(5'-phosphoribosyl)acetamidine <=> Aminoimidazole ribotide. ATP + 2-(Formamido)-N1-(5'-phosphoribosyl)acetamidine <=> ADP + Orthophosphate + Aminoimidazole ribotide (R04208, EC 6.3.3.1). Catalysed by phosphoribosylformylglycinamidine cyclo-ligase: STURON_00987.
* Aminoimidazole ribotide <=> 5-Carboxyamino-1-(5-phospho-D-ribosyl)imidazole. ATP + Aminoimidazole ribotide + HCO3- <=> ADP + Orthophosphate + 5-Carboxyamino-1-(5-phospho-D-ribosyl)imidazole (R07404, EC 6.3.4.18). Catalysed by 5-(carboxyamino)imidazole ribonucleotide synthase: STURON_00991.
* 5-Carboxyamino-1-(5-phospho-D-ribosyl)imidazole <=> 1-(5-Phospho-D-ribosyl)-5-amino-4-imidazolecarboxylate (R07405, EC 5.4.99.18). Catalysed by 5-(carboxyamino)imidazole ribonucleotide mutase: STURON_00992.
* 1-(5-Phospho-D-ribosyl)-5-amino-4-imidazolecarboxylate <=> 1-(5'-Phosphoribosyl)-5-amino-4-(N-succinocarboxamide)-imidazole. ATP + 1-(5-Phospho-D-ribosyl)-5-amino-4-imidazolecarboxylate + L-Aspartate <=> ADP + Orthophosphate + 1-(5'-Phosphoribosyl)-5-amino-4-(N-succinocarboxamide)-imidazole (R04591, EC 6.3.2.6). Catalysed by phosphoribosylaminoimidazole-succinocarboxamide synthase: STURON_00989.
* 1-(5'-Phosphoribosyl)-5-amino-4-(N-succinocarboxamide)-imidazole <=> 1-(5'-Phosphoribosyl)-5-amino-4-imidazolecarboxamide. 1-(5'-Phosphoribosyl)-5-amino-4-(N-succinocarboxamide)-imidazole <=> Fumarate + 1-(5'-Phosphoribosyl)-5-amino-4-imidazolecarboxamide (R04559, EC 4.3.2.2). Catalysed by adenylosuccinate lyase: purB (STURON_001066).
* 1-(5'-Phosphoribosyl)-5-amino-4-imidazolecarboxamide <=> 1-(5'-Phosphoribosyl)-5-formamido-4-imidazolecarboxamide. 10-Formyltetrahydrofolate + 1-(5'-Phosphoribosyl)-5-amino-4-imidazolecarboxamide <=> Tetrahydrofolate + 1-(5'-Phosphoribosyl)-5-formamido-4-imidazolecarboxamide (R04560, EC 2.1.2.3). Catalysed by phosphoribosylaminoimidazolecarboxamide formyltransferase / IMP cyclohydrolase: STURON_00985.
* D-Fructose <=> D-Fructose 6-phosphate. ATP + D-Fructose <=> ADP + D-Fructose 6-phosphate (R00760, EC 2.7.1.4). Catalysed by fructokinase: scrK (STURON_00451).
* Sucrose <=> D-Fructose. Sucrose + H2O <=> D-Fructose + D-Glucose (R00801, EC 3.2.1.20, 3.2.1.26). Catalysed by alpha-glucosidase: STURON_00612; beta-fructofuranosidase: scrB (STURON_00450), STURON_00521, STURON_00609.
* Enzyme N6-(dihydrolipoyl)lysine + NAD+ <=> Enzyme N6-(lipoyl)lysine + NADH + H+ (R07618, EC 1.8.1.4). Catalysed by dihydrolipoyl dehydrogenase: pdhD.
* Sinigrin-6-phosphate + H2O <=> Allyl isothiocyanate + Sulfate + D-Glucose 6-phosphate (R13792, EC 3.2.1.86). Catalysed by 6-phospho-beta-glucosidase: bglC (STURON_00292), bgl (STURON_00592), bgl (STURON_00618), bgl (STURON_00639), bgl (STURON_00687), bgl2 (STURON_00690).

Other genes on the map
* plsX (STURON_00190): glycerol-3-phosphate acyltransferase PlsX [K03621; EC 2.3.1.274]
